Degradation of aromatic compounds - Bacillus anthracis A16R
KEGG pathway banr01220
Organism: Bacillus anthracis A16R (Prokaryotes > Bacteria > Bacilli > Bacillus)
Derived from the reference map by orthology, which does not show that the pathway is active here.
Class: Pathway map

Microorganisms are known to be capable of degrading diverse chemical substances including man-made chemicals in the environment that are mostly aromatic compounds. This diagram illustrates combination patterns of reaction modules for biodegradation of aromatic compounds, consisting of three main types of ring dihydroxylation modules, followed by meta- or ortho-cleavage modules, together with an optional preprocessing module for converting methyl group to carboxyl group on the aromatic ring.

Reactions
  Catechol => 2-Hydroxymuconate semialdehyde. Catechol + Oxygen <=> 2-Hydroxymuconate semialdehyde (R00816, EC 1.13.11.2). Catalysed by catechol 2,3-dioxygenase: A16R_36400, A16R_46420, A16R_46430.
  2-Hydroxymuconate <=> gamma-Oxalocrotonate (R03966, EC 5.3.2.6). Catalysed by 4-oxalocrotonate tautomerase: A16R_57050.
  Acetaldehyde => Acetyl-CoA. Acetaldehyde + CoA + NAD+ <=> Acetyl-CoA + NADH + H+ (R00228, EC 1.2.1.10). Catalysed by acetaldehyde dehydrogenase / alcohol dehydrogenase: A16R_46550.
  4-Methylcatechol => 2-Hydroxy-5-methyl-cis,cis-muconic semialdehyde. 4-Methylcatechol + Oxygen <=> 2-Hydroxy-5-methyl-cis,cis-muconic semialdehyde (R05295, EC 1.13.11.2). Catalysed by catechol 2,3-dioxygenase: A16R_36400, A16R_46420, A16R_46430.
  2-Hydroxy-5-methyl-cis,cis-muconate <=> 2-Oxo-5-methyl-cis-muconate (R05389, EC 5.3.2.6). Catalysed by 4-oxalocrotonate tautomerase: A16R_57050.
  2-Hydroxy-6-ketononatrienedioate => 2-Hydroxy-2,4-pentadienoate. 2-Hydroxy-6-ketononatrienedioate + H2O <=> 2-Hydroxy-2,4-pentadienoate + Fumarate (R06789, EC 3.7.1.14). Catalysed by 2-hydroxy-6-oxonona-2,4-dienedioate hydrolase: A16R_33980.
  Succinate + 2-Hydroxy-2,4-pentadienoate => 2-Hydroxy-6-oxonona-2,4-diene-1,9-dioate. 2-Hydroxy-2,4-pentadienoate + Succinate <=> 2-Hydroxy-6-oxonona-2,4-diene-1,9-dioate + H2O (R02603, EC 3.7.1.14). Catalysed by 2-hydroxy-6-oxonona-2,4-dienedioate hydrolase: A16R_33980.
  2-Carboxy-2,5-dihydro-5-oxofuran-2-acetate => 2-Oxo-2,3-dihydrofuran-5-acetate. 2-Carboxy-2,5-dihydro-5-oxofuran-2-acetate <=> 2-Oxo-2,3-dihydrofuran-5-acetate + CO2 (R03470, EC 4.1.1.44). Catalysed by 4-carboxymuconolactone decarboxylase: A16R_20000.
  2,3-Dihydroxytoluene => 2-Hydroxy-6-keto-2,4-heptadienoate. 2,3-Dihydroxytoluene + Oxygen <=> 2-Hydroxy-6-keto-2,4-heptadienoate (R04089, EC 1.13.11.2). Catalysed by catechol 2,3-dioxygenase: A16R_36400, A16R_46420, A16R_46430.
  3-Vinylcatechol => 2-Hydroxy-6-oxoocta-2,4,7-trienoate. 3-Vinylcatechol + Oxygen <=> 2-Hydroxy-6-oxoocta-2,4,7-trienoate (R05404, EC 1.13.11.2). Catalysed by catechol 2,3-dioxygenase: A16R_36400, A16R_46420, A16R_46430.
  1-Hydroxymethylnaphthalene => 1-Naphthaldehyde. 1-Hydroxymethylnaphthalene + NAD+ <=> 1-Naphthaldehyde + NADH + H+ (R06917, EC 1.1.1.1). Catalysed by S-(hydroxymethyl)glutathione dehydrogenase / alcohol dehydrogenase: A16R_32000; acetaldehyde dehydrogenase / alcohol dehydrogenase: A16R_46550; alcohol dehydrogenase, propanol-preferring: A16R_23300.
  (2-Naphthyl)methanol => 2-Naphthaldehyde. (2-Naphthyl)methanol + NAD+ <=> 2-Naphthaldehyde + NADH + H+ (R06927, EC 1.1.1.1). Catalysed by S-(hydroxymethyl)glutathione dehydrogenase / alcohol dehydrogenase: A16R_32000; acetaldehyde dehydrogenase / alcohol dehydrogenase: A16R_46550; alcohol dehydrogenase, propanol-preferring: A16R_23300.
